# Cardiolipin Biosynthesis CL(22:6(4Z,7Z,10Z,13Z,16Z,19Z)/18:2(9Z,12Z)/18:4(6Z,9Z,12Z,15Z)/22:5(7Z,10Z,13Z,16Z,19Z)) (SMP0243680)

Organism: Homo sapiens
Category: Metabolite Pathway / Metabolic

## Summary
Cardiolipin (CL) is an important component of the inner mitochondrial membrane where it constitutes about 20% of the total lipid composition. It is essential for the optimal function of numerous enzymes that are involved in mitochondrial energy metabolism (Wikipedia). Cardiolipin biosynthesis occurs mainly in the mitochondria, but there also exists an alternative synthesis route for CDP-diacylglycerol that takes place in the endoplasmic reticulum. This second route may supplement this pathway. All membrane-localized enzymes are coloured dark green in the image. First, dihydroxyacetone phosphate (or glycerone phosphate) from glycolysis is used by the cytosolic enzyme glycerol-3-phosphate dehydrogenase [NAD(+)] to synthesize sn-glycerol 3-phosphate. Second, the mitochondrial outer membrane enzyme glycerol-3-phosphate acyltransferase esterifies an acyl-group to the sn-1 position of sn-glycerol 3-phosphate to form 1-acyl-sn-glycerol 3-phosphate (lysophosphatidic acid or LPA). Third, the enzyme 1-acyl-sn-glycerol-3-phosphate acyltransferase converts LPA into phosphatidic acid (PA or 1,2-diacyl-sn-glycerol 3-phosphate) by esterifying an acyl-group to the sn-2 position of the glycerol backbone. PA is then transferred to the inner mitochondrial membrane to continue cardiolipin synthesis. Fourth, magnesium-dependent phosphatidate cytidylyltransferase catalyzes the conversion of PA into CDP-diacylglycerol. Fifth, CDP-diacylglycerol--glycerol-3-phosphate 3-phosphatidyltransferase synthesizes phosphatidylglycerophosphate (PGP). Sixth, phosphatidylglycerophosphatase and protein-tyrosine phosphatase dephosphorylates PGP to form phosphatidylglycerol (PG). Last, cardiolipin synthase catalyzes the synthesis of cardiolipin by transferring a phosphatidyl group from a second CDP-diacylglycerol to PG. It requires a divalent metal cation cofactor.

## Reactions among these elements
1. Dihydroxyacetone phosphate + NADH => Glycerol 3-phosphate + NAD; catalysed by Glycerol-3-phosphate dehydrogenase [NAD(+)], cytoplasmic (GPD1)
2. Docosahexaenoyl-CoA + Glycerol 3-phosphate => Coenzyme A + LysoPA(22:6(4Z,7Z,10Z,13Z,16Z,19Z)/0:0); catalysed by Glycerol-3-phosphate acyltransferase (GPAM)
3. LysoPA(22:6(4Z,7Z,10Z,13Z,16Z,19Z)/0:0) + Linoleoyl-CoA => PA(22:6(4Z,7Z,10Z,13Z,16Z,19Z)/18:2(9Z,12Z)) + Coenzyme A; catalysed by 1-Acyl-sn-glycerol-3-phosphate acyltransferase epsilon (AGPAT5)
4. Cytidine triphosphate + PA(22:6(4Z,7Z,10Z,13Z,16Z,19Z)/18:2(9Z,12Z)) => Pyrophosphate + CDP-DG(22:6(4Z,7Z,10Z,13Z,16Z,19Z)/18:2(9Z,12Z)); catalysed by Phosphatidate cytidylyltransferase 2 (CDS2)
5. CDP-DG(22:6(4Z,7Z,10Z,13Z,16Z,19Z)/18:2(9Z,12Z)) + Glycerol 3-phosphate => PGP(22:6(4Z,7Z,10Z,13Z,16Z,19Z)/18:2(9Z,12Z)) + Cytidine monophosphate; catalysed by CDP-diacylglycerol--glycerol-3-phosphate 3-phosphatidyltransferase, mitochondrial (PGS1)

## Proteins
Glycerol-3-phosphate dehydrogenase [NAD(+)], cytoplasmic (GPD1, P21695); 1-Acyl-sn-glycerol-3-phosphate acyltransferase epsilon (AGPAT5, Q9NUQ2); Phosphatidate cytidylyltransferase 2 (CDS2, O95674); CDP-diacylglycerol--glycerol-3-phosphate 3-phosphatidyltransferase, mitochondrial (PGS1, Q32NB8); Phosphatidylglycerophosphatase and protein-tyrosine phosphatase 1 (PTPMT1, Q8WUK0); Cardiolipin synthase (CRLS1, Q9UJA2); Glycerol-3-phosphate acyltransferase

## Genes in the diagram
GPAM

## Metabolites
CDP-DG(22:6(4Z,7Z,10Z,13Z,16Z,19Z)/18:2(9Z,12Z)); Coenzyme A; Cytidine monophosphate; Cytidine triphosphate; Dihydroxyacetone phosphate; Docosahexaenoyl-CoA; Glycerol 3-phosphate; Hydrogen Ion; Linoleoyl-CoA; LysoPA(22:6(4Z,7Z,10Z,13Z,16Z,19Z)/0:0); NAD; NADH; PA(22:6(4Z,7Z,10Z,13Z,16Z,19Z)/18:2(9Z,12Z)); PG(16:0/16:0); PGP(22:6(4Z,7Z,10Z,13Z,16Z,19Z)/18:2(9Z,12Z)); Phosphate; Pyrophosphate; Water

## References
PMID 16678169, PMID 21173190, PMID 22409430, PMID 18238778, PMID 16460752, PMID 24549054, PMID 7772607, PMID 14702039, PMID 17974005